A KEGG organism pathway
Organism: Neobacillus novalis (Prokaryotes > Bacteria > Bacilli > Neobacillus)
Derived from the reference map by orthology, which does not show that the pathway is active here.

Reaction sequence 1 (genes listed for only part of it):
Step 1: Catechol => 2-Hydroxymuconate semialdehyde. Catechol + Oxygen <=> 2-Hydroxymuconate semialdehyde (R00816, EC 1.13.11.2). Catalysed by catechol 2,3-dioxygenase: QNH39_04420, QNH39_06405.
Step 2: 2-Hydroxymuconate semialdehyde => 2-Hydroxymuconate. 2-Hydroxymuconate semialdehyde + NAD+ + H2O <=> 2-Hydroxymuconate + NADH + H+ (R02762, EC 1.2.1.85). Catalysed by aminomuconate-semialdehyde/2-hydroxymuconate-6-semialdehyde dehydrogenase: QNH39_24875.
Step 3: 2-Hydroxymuconate <=> gamma-Oxalocrotonate (R03966, EC 5.3.2.6). Catalysed by 4-oxalocrotonate tautomerase: QNH39_12255, QNH39_24915, QNH39_27220.
Step 4: gamma-Oxalocrotonate => 2-Hydroxy-2,4-pentadienoate. gamma-Oxalocrotonate <=> 2-Hydroxy-2,4-pentadienoate + CO2 (R02602, EC 4.1.1.77). Catalysed by 2-oxo-3-hexenedioate decarboxylase: QNH39_12250, QNH39_24865.
Step 5: 2-Hydroxy-2,4-pentadienoate => 4-Hydroxy-2-oxopentanoate. 2-Hydroxy-2,4-pentadienoate + H2O <=> 4-Hydroxy-2-oxopentanoate (R02601, EC 4.2.1.80). Catalysed by 2-keto-4-pentenoate hydratase: QNH39_24870.
Step 6: 4-Hydroxy-2-oxopentanoate => Pyruvate + Acetaldehyde. Acetaldehyde + Pyruvate <=> 4-Hydroxy-2-oxopentanoate (R00750, EC 4.1.3.39). Catalysed by 4-hydroxy 2-oxovalerate aldolase: dmpG (QNH39_25200).
Step 7: Acetaldehyde => Acetyl-CoA. Acetaldehyde + CoA + NAD+ <=> Acetyl-CoA + NADH + H+ (R00228, EC 1.2.1.10). Catalysed by acetaldehyde dehydrogenase / alcohol dehydrogenase: adhE (QNH39_08435), adhE (QNH39_14190); acetaldehyde dehydrogenase: QNH39_25205.
Step 8: New starting compound: 4-Methylcatechol => 2-Hydroxy-5-methyl-cis,cis-muconic semialdehyde. 4-Methylcatechol + Oxygen <=> 2-Hydroxy-5-methyl-cis,cis-muconic semialdehyde (R05295, EC 1.13.11.2). Catalysed by catechol 2,3-dioxygenase: QNH39_04420, QNH39_06405.
Step 9: 2-Hydroxy-5-methyl-cis,cis-muconic semialdehyde => 2-Hydroxy-5-methyl-cis,cis-muconate. 2-Hydroxy-5-methyl-cis,cis-muconic semialdehyde + NAD+ + H2O <=> 2-Hydroxy-5-methyl-cis,cis-muconate + NADH + H+ (R05353, EC 1.2.1.85). Catalysed by aminomuconate-semialdehyde/2-hydroxymuconate-6-semialdehyde dehydrogenase: QNH39_24875.
Step 10: 2-Hydroxy-5-methyl-cis,cis-muconate <=> 2-Oxo-5-methyl-cis-muconate (R05389, EC 5.3.2.6). Catalysed by 4-oxalocrotonate tautomerase: QNH39_12255, QNH39_24915, QNH39_27220.
Step 11: 2-Oxo-5-methyl-cis-muconate => 2-Hydroxy-cis-hex-2,4-dienoate. 2-Oxo-5-methyl-cis-muconate <=> 2-Hydroxy-cis-hex-2,4-dienoate + CO2 (R05374, EC 4.1.1.77). Catalysed by 2-oxo-3-hexenedioate decarboxylase: QNH39_12250, QNH39_24865.
Step 12: 2-Hydroxy-cis-hex-2,4-dienoate => 4-Hydroxy-2-oxohexanoic acid. Reaction R05864. No gene is listed for this step.
Step 13: 4-Hydroxy-2-oxohexanoic acid => Pyruvate + Propanal. Reaction R05298. No gene is listed for this step.
Step 14: Propanal => Propanoyl-CoA. Reaction R09097. No gene is listed for this step.

Further reactions:
  (2S)-[(R)-Hydroxy(phenyl)methyl]succinyl-CoA => (S)-2-Benzoylsuccinyl-CoA. (2S)-[(R)-Hydroxy(phenyl)methyl]succinyl-CoA + NAD+ <=> (S)-2-Benzoylsuccinyl-CoA + NADH + H+ (R05575, EC 1.1.1.429). Catalysed by (2S)-[(R)-hydroxy(phenyl)methyl]-succinyl-CoA dehydrogenase BbsD subunit: QNH39_14995.
  Benzoyl-CoA => Cyclohexa-1,5-diene-1-carbonyl-CoA. Benzoyl-CoA + Reduced ferredoxin + 2 ATP + 2 H2O <=> Cyclohexa-1,5-diene-1-carbonyl-CoA + Oxidized ferredoxin + 2 Orthophosphate + 2 ADP (R02451, EC 1.3.7.8). Catalysed by benzoyl-CoA reductase subunit C: QNH39_14145.
  2,3-Dihydroxytoluene => 2-Hydroxy-6-keto-2,4-heptadienoate. 2,3-Dihydroxytoluene + Oxygen <=> 2-Hydroxy-6-keto-2,4-heptadienoate (R04089, EC 1.13.11.2). Catalysed by catechol 2,3-dioxygenase: QNH39_04420, QNH39_06405.
  epsilon-Caprolactone => 6-Hydroxyhexanoic acid. epsilon-Caprolactone + H2O <=> 6-Hydroxyhexanoic acid (R03751, EC 3.1.1.83). Catalysed by epsilon-lactone hydrolase: QNH39_11580, QNH39_13240.
  4-Hydroxyphenylacetate => 3,4-Dihydroxyphenylacetate. 4-Hydroxyphenylacetate + Oxygen + NADH + H+ <=> 3,4-Dihydroxyphenylacetate + NAD+ + H2O (R02698, EC 1.14.14.9). Catalysed by 4-hydroxyphenylacetate 3-monooxygenase: hpaB (QNH39_09970); anthranilate 3-monooxygenase (FAD) / 4-hydroxyphenylacetate 3-monooxygenase: QNH39_24840.
  3-Vinylcatechol => 2-Hydroxy-6-oxoocta-2,4,7-trienoate. 3-Vinylcatechol + Oxygen <=> 2-Hydroxy-6-oxoocta-2,4,7-trienoate (R05404, EC 1.13.11.2). Catalysed by catechol 2,3-dioxygenase: QNH39_04420, QNH39_06405.
  (4R,7R)-4-Isopropenyl-7-methyl-2-oxo-oxepanone => (3R)-6-Hydroxy-3-isopropenyl-heptanoate. (4R,7R)-4-Isopropenyl-7-methyl-2-oxo-oxepanone + H2O <=> (3R)-6-Hydroxy-3-isopropenyl-heptanoate (R06390, EC 3.1.1.83). Catalysed by epsilon-lactone hydrolase: QNH39_11580, QNH39_13240.
  1-Hydroxymethylnaphthalene => 1-Naphthaldehyde. 1-Hydroxymethylnaphthalene + NAD+ <=> 1-Naphthaldehyde + NADH + H+ (R06917, EC 1.1.1.1). Catalysed by acetaldehyde dehydrogenase / alcohol dehydrogenase: adhE.
  (2-Naphthyl)methanol => 2-Naphthaldehyde. (2-Naphthyl)methanol + NAD+ <=> 2-Naphthaldehyde + NADH + H+ (R06927, EC 1.1.1.1). Catalysed by acetaldehyde dehydrogenase / alcohol dehydrogenase: adhE.

Name of this pathway: Degradation of aromatic compounds - Neobacillus novalis
KEGG pathway nnv01220
Class: Pathway map

Microorganisms are known to be capable of degrading diverse chemical substances including man-made chemicals in the environment that are mostly aromatic compounds. This diagram illustrates combination patterns of reaction modules for biodegradation of aromatic compounds, consisting of three main types of ring dihydroxylation modules, followed by meta- or ortho-cleavage modules, together with an optional preprocessing module for converting methyl group to carboxyl group on the aromatic ring.

Modules complete in this genome:
  Catechol meta-cleavage, catechol => acetyl-CoA / 4-methylcatechol => propanoyl-CoA (M00569)
